One subsystem of ccme_p (ZOROLOLO/Chroococcidiopsis_GEM), a genome-scale metabolic model of an organism or community that the file does not name: 9 reactions and 2 genes.

1. L-Aspartate:2-oxoglutarate aminotransferase, EC 2.6.1.1, 2.6.1.57, 2.6.1.27
   2-Oxoglutarate + L-Aspartate <-> Oxaloacetate + L-Glutamate  (cytosol)
   Genes: NZ_CP083761_1_3046 or NZ_CP083761_1_4112

2. L-Tryptophan:2-oxoglutarate aminotransferase, EC 2.6.1.1, 2.6.1.57, 2.6.1.27
   2-Oxoglutarate + L-Tryptophan <-> L-Glutamate + Indolepyruvate  (cytosol)
   Genes: NZ_CP083761_1_3046 or NZ_CP083761_1_4112

3. L-Phenylalanine:2-oxoglutarate aminotransferase, EC 2.6.1.1, 2.6.1.57, 2.6.1.27
   2-Oxoglutarate + L-Phenylalanine <-> L-Glutamate + Phenylpyruvate  (cytosol)
   Genes: NZ_CP083761_1_3046 or NZ_CP083761_1_4112

4. L-Tyrosine:2-oxoglutarate aminotransferase, EC 2.6.1.1, 2.6.1.57, 2.6.1.27
   2-Oxoglutarate + L-Tyrosine <-> L-Glutamate + p-hydroxyphenylpyruvate  (cytosol)
   Genes: NZ_CP083761_1_3046 or NZ_CP083761_1_4112

5. L-Cysteine:2-oxoglutarate aminotransferase, EC 2.6.1.1, 2.6.1.57, 2.6.1.27
   2-Oxoglutarate + L-Cysteine <-> L-Glutamate + Mercaptopyruvate  (cytosol)
   Genes: NZ_CP083761_1_3046 or NZ_CP083761_1_4112

6. L-Cysteate:2-oxoglutarate aminotransferase, EC 2.6.1.1, 2.6.1.57, 2.6.1.27
   2-Oxoglutarate + L-Cysteate <-> L-Glutamate + 3-Sulfopyruvate  (cytosol)
   Genes: NZ_CP083761_1_3046 or NZ_CP083761_1_4112

7. 3-Sulfino-L-alanine:2-oxoglutarate aminotransferase, EC 2.6.1.1, 2.6.1.57, 2.6.1.27
   2-Oxoglutarate + 3-Sulfinoalanine <-> L-Glutamate + 3-Sulfinopyruvate  (cytosol)
   Genes: NZ_CP083761_1_3046 or NZ_CP083761_1_4112

8. 5-Hydroxy-L-tryptophan:2-oxoglutarate aminotransferase, EC 2.6.1.1, 2.6.1.57, 2.6.1.27
   2-Oxoglutarate + 5-Hydroxy-L-tryptophan <-> L-Glutamate + 5-Hydroxyindolepyruvate  (cytosol)
   Genes: NZ_CP083761_1_3046 or NZ_CP083761_1_4112

9. L-erythro-4-Hydroxyglutamate:2-oxoglutarate aminotransferase, EC 2.6.1.1, 2.6.1.57, 2.6.1.27
   2-Oxoglutarate + (2S,4R)-2-amino-4-hydroxypentanedioate <-> L-Glutamate + (2R)-2-hydroxy-4-oxopentanedioate  (cytosol)
   Genes: NZ_CP083761_1_3046 or NZ_CP083761_1_4112

Subsystem: indole-3-acetate biosynthesis VI (bacteria)